One subsystem of Model Exported from COBRA Toolbox (NiravBhattLab/Agenti_AI_for_COBRA), a genome-scale metabolic model of Lactococcus cremoris subsp. cremoris MG1363: 479 reactions (part 2 of 2).

167. 3R 3 Hydroxybutanoyl acyl carrier protein hydro lyase
   R 3 Hydroxydodecanoyl acyl carrier protein -> trans Dodec 2 enoyl acyl carrier protein + H2O  (cytoplasm)

168. Dodecanoyl acyl carrier protein malonyl CoA C acyltransferase
   trans Dodec 2 enoyl acyl carrier protein + H + Nicotinamide adenine dinucleotide reduced -> Dodecanoyl acyl carrier protein + Nicotinamide adenine dinucleotide  (cytoplasm)

169. Dodecanoyl acyl carrier proteinmalonyl acyl carrier protein C acyltransferase
   Dodecanoyl acyl carrier protein + H + Malonyl acyl carrier protein -> 3 Oxotetradecanoyl acyl carrier protein + Acyl carrier Protein + CO2  (cytoplasm)

170. 3R 3 Hydroxytetradecanoyl acyl carrier proteinNADP oxidoreductase
   3 Oxotetradecanoyl acyl carrier protein + H + Nicotinamide adenine dinucleotide phosphate reduced -> 3R 3 Hydroxytetradecanoyl acyl carrier protein + Nicotinamide adenine dinucleotide phosphate  (cytoplasm)

171. 3R 3 Hydroxypalmitoyl acyl carrier protein hydro lyase
   3R 3 Hydroxytetradecanoyl acyl carrier protein -> trans Tetradec 2 enoyl acyl carrier protein + H2O  (cytoplasm)

172. Fatty acid enoyl isomerase FabM reaction
   trans Tetradec 2 enoyl acyl carrier protein <-> cis Tetradec 2 enoyl acyl carrier protein  (cytoplasm)

173. Tetradecanoyl acyl carrier proteinmalonyl CoA C acyltransferase
   trans Tetradec 2 enoyl acyl carrier protein + H + Nicotinamide adenine dinucleotide reduced -> Nicotinamide adenine dinucleotide + Tetradecanoyl acyl carrier protein  (cytoplasm)

174. Tetradecanoyl acyl carrier proteinmalonyl acyl carrier protein C acyltransferase
   H + Malonyl acyl carrier protein + Tetradecanoyl acyl carrier protein -> 3 Oxohexadecanoyl acp + Acyl carrier Protein + CO2  (cytoplasm)

175. 3R 3 Hydroxypalmitoyl acyl carrier proteinNADP oxidoreductase
   3 Oxohexadecanoyl acp + H + Nicotinamide adenine dinucleotide phosphate reduced -> 3R 3 Hydroxypalmitoyl acyl carrier protein + Nicotinamide adenine dinucleotide phosphate  (cytoplasm)

176. 3R 3 Hydroxypalmitoyl acyl carrier protein hydro lyase
   3R 3 Hydroxypalmitoyl acyl carrier protein -> trans Hexadec 2 enoyl acyl carrier protein + H2O  (cytoplasm)

177. Fatty acid enoyl isomerase FabM reaction
   trans Hexadec 2 enoyl acyl carrier protein <-> cis Hexadec 2 enoyl acyl carrier protein  (cytoplasm)

178. Hexadecanoyl acyl carrier proteinmalonyl CoA C acyltransferase
   trans Hexadec 2 enoyl acyl carrier protein + H + Nicotinamide adenine dinucleotide reduced -> Hexadecanoyl acyl carrier protein + Nicotinamide adenine dinucleotide  (cytoplasm)

179. Hexadecanoyl acyl carrier proteinmalonyl acyl carrier protein C acyltransferase
   H + Hexadecanoyl acyl carrier protein + Malonyl acyl carrier protein -> 3 Oxooctadecanoyl acp + Acyl carrier Protein + CO2  (cytoplasm)

180. 3R 3 Hydroxyoctadecanoyl acyl carrier proteinNADP oxidoreductase
   3 Oxooctadecanoyl acp + H + Nicotinamide adenine dinucleotide phosphate reduced -> 3R 3 Hydroxyoctadecanoyl acyl carrier protein + Nicotinamide adenine dinucleotide phosphate  (cytoplasm)

181. 3R 3 Hydroxyoctadecanoyl acyl carrier protein hydro lyase
   3R 3 Hydroxyoctadecanoyl acyl carrier protein -> trans Octadec 2 enoyl acyl carrier protein + H2O  (cytoplasm)

182. Fatty acid enoyl isomerase FabM reaction 181
   trans Octadec 2 enoyl acyl carrier protein <-> cis Octadec 2 enoyl acyl carrier protein  (cytoplasm)

183. cyclopropane fatty acid synthase n180
   cis Octadec 2 enoyl acyl carrier protein + S Adenosyl L methionine -> S Adenosyl L homocysteine + cyclopropanoyl octadecanoyl acyl carrier protein + H  (cytoplasm)

184. Octadecanoyl acyl carrier proteinmalonyl CoA C acyltransferase
   trans Octadec 2 enoyl acyl carrier protein + H + Nicotinamide adenine dinucleotide reduced -> Nicotinamide adenine dinucleotide + Octadecanoyl acyl carrier protein  (cytoplasm)

185. maltose O acetyltransferase
   Acetyl_CoA + Maltose -> Acetyl_maltose + Coenzyme_A  (cytoplasm)

186. Spermidine acetyltransferase, EC 2.3.1.57
   Acetyl_CoA + Spermidine -> N1_Acetylspermidine + Coenzyme_A + H  (cytoplasm)

187. Spermidine acetyltransferase N8, EC 2.3.1.57, 2.6.1.29
   Acetyl_CoA + Spermidine -> N8_Acetylspermidine + Coenzyme_A + H  (cytoplasm)

188. 1 4 dihydroxy 2 naphthoate octaprenyltransferase
   1 4 Dihydroxy 2 naphthoate + Nicotinamide adenine dinucleotide + all trans Octaprenyl diphosphate -> 2 Demethylmenaquinone 8 + CO2 + Nicotinamide adenine dinucleotide reduced + Diphosphate  (cytoplasm)

189. 2 aceto 2 hydroxybutanoate synthase, EC 2.2.1.6
   2_Oxobutanoate + H + Pyruvate -> S 2 Aceto 2 hydroxybutanoate + CO2  (cytoplasm)

190. ketol acid reductoisomerase 2 Acetolactate, EC 1.1.1.86
   S 2 Aceto 2 hydroxybutanoate + H + Nicotinamide adenine dinucleotide phosphate reduced <-> R 2 3 Dihydroxy 3 methylpentanoate + Nicotinamide adenine dinucleotide phosphate  (cytoplasm)

191. Dihydroxy acid dehydratase 2 3 dihydroxy 3 methylpentanoate, EC 4.2.1.9
   R 2 3 Dihydroxy 3 methylpentanoate -> S 3 Methyl 2 oxopentanoate + H2O  (cytoplasm)

192. acetolactate synthase Also catalyzes ACHBS, EC 2.2.1.6
   H + 2 Pyruvate -> S 2 Acetolactate + CO2  (cytoplasm)

193. acetolactate decarboxylase, EC 4.1.1.5
   S 2 Acetolactate + H -> R Acetoin + CO2  (cytoplasm)

194. acetoin dehydrogenase, EC 1.1.1.303
   R Acetoin + Nicotinamide adenine dinucleotide <-> Diacetyl + H + Nicotinamide adenine dinucleotide reduced  (cytoplasm)

195. ketol acid reductoisomerase 2 3 dihydroxy 3 methylbutanoate, EC 1.1.1.383, 1.1.1.86
   R 2 3 Dihydroxy 3 methylbutanoate + Nicotinamide adenine dinucleotide phosphate <-> S 2 Acetolactate + H + Nicotinamide adenine dinucleotide phosphate reduced  (cytoplasm)

196. dihydrodipicolinate synthase
   L Aspartate 4 semialdehyde + Pyruvate -> 2 3 Dihydrodipicolinate + 2 H2O + H  (cytoplasm)

197. dihydrodipicolinate reductase NADPH, EC 1.3.1.26
   2 3 Dihydrodipicolinate + H + Nicotinamide adenine dinucleotide phosphate reduced -> Nicotinamide adenine dinucleotide phosphate + 2 3 4 5 Tetrahydrodipicolinate  (cytoplasm)

198. tetrahydropicolinate succinylase, EC 2.3.1.117
   H2O + Succinyl_CoA + 2 3 4 5 Tetrahydrodipicolinate -> Coenzyme_A + N Succinyl 2 L amino 6 oxoheptanedioate  (cytoplasm)

199. acyl carrier protein phosphodiesterase
   acyl carrier protein + H2O -> apoprotein acyl carrier protein + H + Pantetheine 4 phosphate  (cytoplasm)

200. Adenosine deaminase, EC 3.5.4.4
   Adenosine + H2O + H -> Inosine + Ammonium  (cytoplasm)

201. deoxycytidine kinase
   ATP + Deoxycytidine <-> ADP + dCMP + H  (cytoplasm)

202. cytidylate kinase dCMP, EC 2.7.4.13, 2.7.4.14, 2.7.4.25
   ATP + dCMP <-> ADP + dCDP  (cytoplasm)

203. dCMP deaminase, EC 3.5.4.12
   dCMP + H2O -> dUMP + Ammonia  (cytoplasm)

204. thymidylate synthase, EC 2.1.1.45
   dUMP + 5 10 Methylenetetrahydrofolate -> 7 8 Dihydrofolate + dTMP  (cytoplasm)

205. thymidylate synthase
   dUMP + 5 10 Methylenetetrahydrofolate <-> 7 8 Dihydrofolate + dTMP  (cytoplasm)

206. uridylate kinase dUMP
   ATP + dUMP -> ADP + dUDP  (cytoplasm)

207. adenylate kinase, EC 2.7.4.3
   AMP + ATP <-> 2 ADP  (cytoplasm)

208. adenylate kinase Inorganic triphosphate, EC 2.7.4.3
   AMP + Inorganic_triphosphate <-> ADP + Diphosphate  (cytoplasm)

209. acetyl diaminopimelate deacetylase
   N6 Acetyl LL 2 6 diaminoheptanedioate + H2O + H -> LL 2 6 Diaminoheptanedioate + Acetate  (cytoplasm)

210. diaminopimelate epimerase, EC 5.1.1.7
   LL 2 6 Diaminoheptanedioate <-> meso 2 6 Diaminoheptanedioate  (cytoplasm)

211. diaminopimelate decarboxylase, EC 4.1.1.20
   meso 2 6 Diaminoheptanedioate + H -> CO2 + L_Lysine  (cytoplasm)

212. acetate kinase, EC 2.7.2.1, 2.7.2.15
   Acetate + ATP <-> Acetyl_phosphate + ADP  (cytoplasm)

213. N acetylglucosamine 6 phosphate deacetylase, EC 3.5.1.25
   N Acetyl D glucosamine 6 phosphate + H2O -> Acetate + D Glucosamine 6 phosphate  (cytoplasm)

214. D alanine transport inout via proton symport
   D_Alanine [extracellular] + H [extracellular] <-> D_Alanine [cytoplasm] + H [cytoplasm]

215. D alanine D alanine ligase reversible
   2 D_Alanine + ATP <-> ADP + D Alanyl D alanine + H + Phosphate  (cytoplasm)

216. UDP N acetylmuramoyl L alanyl D glutamyl L lysyl D alanyl D alanine synthetase alpha glutamate, EC 6.3.2.10
   D Alanyl D alanine + ATP + UDP N acetylmuramoyl L alanyl D glutamyl L lysine -> ADP + Phosphate + UDP N acetylmuramoyl L alanyl D glutamyl L lysyl D alanyl D alanine  (cytoplasm)

217. phospho N acetylmuramoyl pentapeptide transferase alpha glutamate, EC 2.7.8.13
   UDP N acetylmuramoyl L alanyl D glutamyl L lysyl D alanyl D alanine + Undecaprenyl_phosphate -> Undecaprenyl diphospho N acetylmuramoyl L alanyl D glutamyl L lysyl D alanyl D alanine + UMP  (cytoplasm)

218. alanine racemase, EC 5.1.1.1
   L_Alanine <-> D_Alanine  (cytoplasm)

219. L alanine transport in via proton symport
   L_Alanine [extracellular] + H [extracellular] -> L_Alanine [cytoplasm] + H [cytoplasm]

220. alcohol dehydrogenase ethanol NAD, EC 1.1.1.1, 1.1.1.71
   Ethanol + Nicotinamide adenine dinucleotide <-> Acetaldehyde + H + Nicotinamide adenine dinucleotide reduced  (cytoplasm)

221. L arginine transport via ABC system, EC 3.6.3.21
   L_Arginine [extracellular] + ATP [cytoplasm] + H2O [cytoplasm] -> ADP [cytoplasm] + L_Arginine [cytoplasm] + H [cytoplasm] + Phosphate [cytoplasm]

222. L arginine transport in via proton symport
   L_Arginine [extracellular] + H [extracellular] -> L_Arginine [cytoplasm] + H [cytoplasm]

223. L asparagine transport in via proton symport
   L_Asparagine [extracellular] + H [extracellular] -> L_Asparagine [cytoplasm] + H [cytoplasm]

224. L aspartate transport in via proton symport
   L_Aspartate [extracellular] + H [extracellular] -> L_Aspartate [cytoplasm] + H [cytoplasm]

225. ATP maintenance requirment, EC 3.6.1.15, 3.6.1.3, 3.6.1.5
   ATP + H2O -> ADP + H + Phosphate  (cytoplasm)

226. ATP synthase three protons for one ATP
   ADP [cytoplasm] + 3 H [extracellular] + Phosphate [cytoplasm] <-> ATP [cytoplasm] + H2O [cytoplasm] + 2 H [cytoplasm]

227. beta glucosidase cellobiose
   cellobiose + H2O -> 2 D_Glucose  (extracellular)

228. Carbamate kinase
   ATP + CO2 + Ammonium -> ADP + Carbamoyl_phosphate + 2 H  (cytoplasm)

229. chitinase intracellular
   Chitin + H2O -> N Acetyl D glucosamine  (cytoplasm)

230. 4 carboxymuconolactone decarboxylase, EC 4.1.1.44
   2 Carboxy 2 5 dihydro 5 oxofuran 2 acetate -> 5 Oxo 4 5 dihydrofuran 2 acetate + CO2 + H  (cytoplasm)

231. coproporphyrinogen oxidase, EC 1.3.3.3
   Coproporphyrinogen_III + 2 H + O2 -> 2 CO2 + 2 H2O + Protoporphyrinogen_IX  (cytoplasm)

232. Cytosine deaminase, EC 3.5.4.1
   Cytosine + H2O + H -> Ammonium + Uracil  (cytoplasm)

233. pseudouridylate synthase
   alpha D Ribose 5 phosphate + Uracil -> H2O + Pseudouridine 5 phosphate  (cytoplasm)

234. yUMP synthetase
   alpha D Ribose 5 phosphate + Uracil <-> H2O + Pseudouridine 5 phosphate  (cytoplasm)

235. pyrimidine nucleoside phosphorylase uracil
   Phosphate + Uridine <-> alpha D Ribose 1 phosphate + Uracil  (cytoplasm)

236. phosphopentomutase, EC 5.4.2, 5.4.2.2, 5.4.2.7
   alpha D Ribose 1 phosphate <-> alpha D Ribose 5 phosphate  (cytoplasm)

237. phosphoribosylpyrophosphate synthetase, EC 2.7.6.1
   ATP + alpha D Ribose 5 phosphate <-> AMP + H + 5 Phospho alpha D ribose 1 diphosphate  (cytoplasm)

238. adenine phosphoribosyltransferase, EC 2.4.2.7, 2.4.2.8
   Adenine + 5 Phospho alpha D ribose 1 diphosphate -> AMP + Diphosphate  (cytoplasm)

239. ATP phosphoribosyltransferase, EC 2.4.2.17
   ATP + 5 Phospho alpha D ribose 1 diphosphate -> Diphosphate + 1 5 Phosphoribosyl ATP  (cytoplasm)

240. phosphoribosyl ATP pyrophosphatase, EC 3.6.1.31
   H2O + 1 5 Phosphoribosyl ATP -> H + Diphosphate + 1 5 Phosphoribosyl AMP  (cytoplasm)

241. phosphoribosyl AMP cyclohydrolase, EC 3.5.4.19
   H2O + H + 1 5 Phosphoribosyl AMP -> 1 5 Phosphoribosyl 5 5 phosphoribosylamino methylideneaminoimidazole 4 carboxamide  (cytoplasm)

242. 1 5 phosphoribosyl 5 5 phosphoribosylamino methylideneamino imidazole 4 carboxamide isomerase, EC 5.3.1.16
   1 5 Phosphoribosyl 5 5 phosphoribosylamino methylideneaminoimidazole 4 carboxamide <-> 5 5 phospho 1 deoxyribulos 1 ylamino methylideneamino 1 5 phosphoribosyl imidazole 4 carboxamide  (cytoplasm)

243. guanine phosphoribosyltransferase, EC 2.4.2.22, 2.4.2.7, 2.4.2.8
   Guanine + 5 Phospho alpha D ribose 1 diphosphate -> GMP + Diphosphate  (cytoplasm)

244. hypoxanthine phosphoribosyltransferase Hypoxanthine, EC 2.4.2.8
   Hypoxanthine + 5 Phospho alpha D ribose 1 diphosphate -> IMP + Diphosphate  (cytoplasm)

245. NAPRTase, EC 2.4.2.11
   H + Nicotinate + 5 Phospho alpha D ribose 1 diphosphate -> Nicotinate D ribonucleotide + Diphosphate  (cytoplasm)

246. nicotinate nucleotide adenylyltransferase
   ATP + H + Nicotinate D ribonucleotide -> Deamino_NAD + Diphosphate  (cytoplasm)

247. orotate phosphoribosyltransferase, EC 2.4.2.10
   Orotidine 5 phosphate + Diphosphate <-> Orotate + 5 Phospho alpha D ribose 1 diphosphate  (cytoplasm)

248. dihydoorotic acid dehydrogenase
   S Dihydroorotate + O2 <-> Hydrogen_peroxide + Orotate  (cytoplasm)

249. glutathione peroxidase
   2 Reduced_glutathione + Hydrogen_peroxide -> Oxidized_glutathione + 2 H2O  (cytoplasm) Closed in the default model.

250. NADH peroxidase
   Hydrogen_peroxide + H + Nicotinamide adenine dinucleotide reduced -> 2 H2O + Nicotinamide adenine dinucleotide  (cytoplasm) Closed in the default model.

251. uracil phosphoribosyltransferase, EC 2.4.2.9
   5 Phospho alpha D ribose 1 diphosphate + Uracil -> Diphosphate + UMP  (cytoplasm)

252. xanthine phosphoribosyltransferase, EC 2.4.2.22, 2.4.2.8
   5 Phospho alpha D ribose 1 diphosphate + Xanthine -> Diphosphate + Xanthosine 5 phosphate  (cytoplasm)

253. pyrimidine nucleoside phosphorylase cytosine, EC 2.4.2.2
   Cytosine + alpha D Ribose 1 phosphate -> Cytidine + Phosphate  (cytoplasm)

254. cytidine deaminase, EC 3.5.4.5
   Cytidine + H2O + H -> Ammonium + Uridine  (cytoplasm)

255. uridine kinase ATPUridine, EC 2.7.1.213, 2.7.1.48
   ATP + Uridine -> ADP + H + UMP  (cytoplasm)

256. uridine kinase GTPUridine, EC 2.7.1.48
   GTP + Uridine -> GDP + H + UMP  (cytoplasm)

257. uridine kinase ITPUridine, EC 2.7.1.48
   ITP + Uridine -> H + IDP + UMP  (cytoplasm)

258. cytidine kinase ATP, EC 2.7.1.213, 2.7.1.48
   ATP + Cytidine -> ADP + CMP + H  (cytoplasm)

259. cytidine kinase GTP, EC 2.7.1.213, 2.7.1.48
   Cytidine + GTP -> CMP + GDP + H  (cytoplasm)

260. cytidine kinase ITP
   Cytidine + ITP -> CMP + H + IDP  (cytoplasm)

261. pyrimidine nucleoside phosphorylase cytosine
   Cytosine + alpha D Ribose 1 phosphate <-> Cytidine + Phosphate  (cytoplasm)

262. pyrimidine nucleoside phosphorylase pyrimidine nucleoside
   Phosphate + Pyrimidine_nucleoside <-> Pyrimidine + alpha D Ribose 1 phosphate  (cytoplasm)

263. CTP synthase NH3
   ATP + Ammonium + UTP -> ADP + CTP + 2 H + Phosphate  (cytoplasm)

264. cystathionine g lyase, EC 4.4.1.1
   L_Cystathionine + H2O -> 2_Oxobutanoate + L_Cysteine + Ammonium  (cytoplasm)

265. L cysteine transport in via proton symport
   L_Cysteine [extracellular] + H [extracellular] -> L_Cysteine [cytoplasm] + H [cytoplasm]

266. deoxyadenosine kinase, EC 2.7.1.145, 2.7.1.74, 2.7.1.76
   ATP + Deoxyadenosine -> ADP + dAMP + H  (cytoplasm)

267. deoxycytidine deaminase, EC 3.5.4.5
   Deoxycytidine + H2O + H -> Deoxyuridine + Ammonium  (cytoplasm)

268. deoxyguanosine kinase, EC 2.7.1.113, 2.7.1.145, 2.7.1.74
   ATP + Deoxyguanosine -> ADP + dGMP + H  (cytoplasm)

269. dihydroxy acid dehydratase 2 3 dihydroxy 3 methylbutanoate, EC 4.2.1.9
   R 2 3 Dihydroxy 3 methylbutanoate -> 3 Methyl 2 oxobutanoate + H2O  (cytoplasm)

270. dihydoorotic acid dehydrogenase NAD
   S Dihydroorotate + Nicotinamide adenine dinucleotide -> H + Nicotinamide adenine dinucleotide reduced + Orotate  (cytoplasm) Closed in the default model.

271. deoxyinosine kinase
   ATP + Deoxyinosine -> ADP + dIMP  (cytoplasm)

272. DNA synthesis LLA specific
   1.37 ATP + 0.32 dATP + 0.18 dCTP + 0.18 dGTP + 0.32 dTTP + 1.37 H2O -> 0.01 DNA composition lactis specific + 1.37 ADP + 1.37 H + 1.37 Phosphate + Diphosphate  (cytoplasm)

273. dephospho CoA kinase, EC 2.7.1.24
   ATP + Dephospho_CoA -> ADP + Coenzyme_A + H  (cytoplasm)

274. Deoxyribokinase, EC 2.7.1.15
   ATP + Deoxyribose -> 2 Deoxy D ribose 5 phosphate + ADP + H  (cytoplasm)

275. formylmethionine deformylase, EC 3.5.1.31
   N Formyl L methionine + H2O -> Formate + L_Methionine  (cytoplasm)

276. glutamate 5 semialdehyde dehydrogenase, EC 1.2.1.41
   L Glutamate 5 phosphate + H + Nicotinamide adenine dinucleotide phosphate reduced -> L Glutamate 5 semialdehyde + Nicotinamide adenine dinucleotide phosphate + Phosphate  (cytoplasm)

277. L glutamate 5 semialdehyde dehydratase spontaneous
   L Glutamate 5 semialdehyde <-> 1 Pyrroline 5 carboxylate + H2O + H  (cytoplasm)

278. pyrroline 5 carboxylate reductase, EC 1.5.1.2
   1 Pyrroline 5 carboxylate + 2 H + Nicotinamide adenine dinucleotide phosphate reduced -> Nicotinamide adenine dinucleotide phosphate + L_Proline  (cytoplasm)

279. aldose 1 epimerase
   D_Galactose <-> alpha D galactose  (cytoplasm)

280. galactokinase
   alpha D galactose + ATP -> ADP + alpha D Galactose 1 phosphate + H  (cytoplasm)

281. galactose 1 phosphate uridylyltransferase, EC 2.7.7.10, 2.7.7.64
   alpha D Galactose 1 phosphate + H + UTP <-> Diphosphate + UDPgalactose  (cytoplasm)

282. gluconokinase, EC 2.7.1.12
   ATP + D_Gluconate -> 6 Phospho D gluconate + ADP + H  (cytoplasm)

283. phosphogluconate dehydrogenase
   6 Phospho D gluconate + Nicotinamide adenine dinucleotide phosphate -> CO2 + Nicotinamide adenine dinucleotide phosphate reduced + D Ribulose 5 phosphate  (cytoplasm)

284. 3 4 Dihydroxy 2 butanone 4 phosphate, EC 4.1.99.12
   D Ribulose 5 phosphate -> 3 4 dihydroxy 2 butanone 4 phosphate + Formate + H  (cytoplasm)

285. riboflavin synthase, EC 2.5.1.78, 2.5.1.9
   4 1 D Ribitylamino 5 aminouracil + 3 4 dihydroxy 2 butanone 4 phosphate -> 6 7 Dimethyl 8 1 D ribityl lumazine + 2 H2O + Phosphate  (cytoplasm)

286. riboflavin synthase, EC 2.5.1.9
   2 6 7 Dimethyl 8 1 D ribityl lumazine -> 4 1 D Ribitylamino 5 aminouracil + Riboflavin  (cytoplasm)

287. flavin reductase, EC 1.5.1.30, 1.5.1.41
   H + Nicotinamide adenine dinucleotide phosphate reduced + Riboflavin -> Nicotinamide adenine dinucleotide phosphate + Reduced_riboflavin  (cytoplasm)

288. riboflavin kinase, EC 2.7.1.26
   ATP + Riboflavin -> ADP + flavin_mononucleotide + H  (cytoplasm)

289. FMN adenylyltransferase, EC 2.7.7.2
   ATP + flavin_mononucleotide + H -> FAD + Diphosphate  (cytoplasm)

290. ribulose 5 phosphate 3 epimerase, EC 5.1.3.1
   D Ribulose 5 phosphate <-> D Xylulose 5 phosphate  (cytoplasm)

291. Glycerophosphodiester phosphodiesterase sn Glycero 3 phosphocholine, EC 3.1.4.2, 3.1.4.46
   sn Glycero 3 phosphocholine + H2O -> Choline + sn Glycerol 3 phosphate + H  (cytoplasm)

292. Glycerophosphodiester phosphodiesterase Glycerophosphoethanolamine, EC 3.1.4.2, 3.1.4.46
   sn Glycero 3 phosphoethanolamine + H2O -> Ethanolamine + sn Glycerol 3 phosphate + H  (cytoplasm)

293. Glycerophosphodiester phosphodiesterase Glycerophosphoserine, EC 3.1.4.46
   Glycerophosphoserine + H2O -> sn Glycerol 3 phosphate + H + L_Serine  (cytoplasm)

294. Glycerophosphodiester phosphodiesterase Glycerophosphoglycerol, EC 3.1.4.46
   Glycerophosphoglycerol + H2O -> sn Glycerol 3 phosphate + Glycerol + H  (cytoplasm)

295. Glycerophosphodiester phosphodiesterase Glycerophosphoinositol, EC 3.1.4.44
   sn Glycero 3 phospho 1 inositol + H2O -> sn Glycerol 3 phosphate + H + myo_Inositol  (cytoplasm)

296. GTP cyclohydrolase II
   GTP + 3 H2O -> 2 5 Diamino 6 hydroxy 4 5 phosphoribosylamino pyrimidine + Formate + 2 H + Diphosphate  (cytoplasm)

297. diaminohydroxyphosphoribosylaminopyrimidine deaminase
   2 5 Diamino 6 hydroxy 4 5 phosphoribosylamino pyrimidine + H2O + H -> 5 Amino 6 5 phosphoribosylamino uracil + Ammonium  (cytoplasm)

298. 5 amino 6 5 phosphoribosylamino uracil reductase, EC 1.1.1.193
   5 Amino 6 5 phosphoribosylamino uracil + H + Nicotinamide adenine dinucleotide phosphate reduced -> 5 Amino 6 5 phosphoribitylamino uracil + Nicotinamide adenine dinucleotide phosphate  (cytoplasm)

299. GTP diphosphokinase, EC 2.7.6.5
   ATP + GTP -> AMP + Guanosine 3 diphosphate 5 triphosphate + H  (cytoplasm)

300. glucuronate isomerase D glucuronate, EC 5.3.1.12
   D_Glucuronate <-> D_Fructuronate  (cytoplasm)

301. Mannonate oxidoreductase, EC 1.1.1.57
   D_Mannonate + Nicotinamide adenine dinucleotide <-> D_Fructuronate + H + Nicotinamide adenine dinucleotide reduced  (cytoplasm)

302. glucuronate isomerase D galacturonate, EC 5.3.1.12
   D_Galacturonate <-> D_Tagaturonate  (cytoplasm)

303. carbonate dehydratase HCO3 equilibration reaction, EC 4.2.1.1
   CO2 + H2O <-> H + Bicarbonate  (cytoplasm)

304. homocysteine S methyltransferase, EC 2.1.1, 2.1.1.10
   S Adenosyl L methionine + L_Homocysteine -> S Adenosyl L homocysteine + H + L_Methionine  (cytoplasm)

305. 3 hydroxyisobutyrate dehydrogenase
   3 Hydroxy 2 methylpropanoate + Nicotinamide adenine dinucleotide -> 2 Methyl 3 oxopropanoate + H + Nicotinamide adenine dinucleotide reduced  (cytoplasm)

306. homoserine dehydrogenase NADPH, EC 1.1.1.3
   L_Homoserine + Nicotinamide adenine dinucleotide phosphate <-> L Aspartate 4 semialdehyde + H + Nicotinamide adenine dinucleotide phosphate reduced  (cytoplasm)

307. homoserine kinase, EC 2.7.1.39
   ATP + L_Homoserine -> ADP + H + O Phospho L homoserine  (cytoplasm)

308. homoserine O succinyltransferase, EC 2.3.1.46
   L_Homoserine + Succinyl_CoA -> Coenzyme_A + O Succinyl L homoserine  (cytoplasm)

309. L isoleucine transport in via proton symport
   H [extracellular] + L_Isoleucine [extracellular] -> H [cytoplasm] + L_Isoleucine [cytoplasm] Closed in the default model.

310. isopentenyl diphosphate D isomerase, EC 5.3.3.2
   Isopentenyl_diphosphate <-> Dimethylallyl_diphosphate  (cytoplasm)

311. 3 isopropylmalate dehydratase, EC 4.2.1.33
   3 Carboxy 2 hydroxy 4 methylpentanoate <-> 2_Isopropylmaleate + H2O  (cytoplasm)

312. 2 isopropylmalate hydratase, EC 4.2.1.33
   2_Isopropylmaleate + H2O <-> 3 Carboxy 3 hydroxy 4 methylpentanoate  (cytoplasm)

313. L leucine transport in via proton symport
   H [extracellular] + L_Leucine [extracellular] -> H [cytoplasm] + L_Leucine [cytoplasm] Closed in the default model.

314. malolactic enzyme
   H + L_Malate -> CO2 + L_Lactate  (cytoplasm)

315. maltose transport via ABC system, EC 3.6.3.19
   ATP [cytoplasm] + H2O [cytoplasm] + Maltose [extracellular] -> ADP [cytoplasm] + H [cytoplasm] + Maltose [cytoplasm] + Phosphate [cytoplasm]

316. Amylomaltase maltotriose, EC 2.4.1.25
   Maltose + Maltotriose -> D_Glucose + Maltotetraose  (cytoplasm)

317. hexokinase D glucoseATP, EC 2.7.1.1, 2.7.1.2
   ATP + D_Glucose -> ADP + D Glucose 6 phosphate + H  (cytoplasm)

318. glucose 6 phosphate dehydrogenase
   D Glucose 6 phosphate + Nicotinamide adenine dinucleotide phosphate <-> 6 phospho D glucono 1 5 lactone + H + Nicotinamide adenine dinucleotide phosphate reduced  (cytoplasm)

319. 6 phosphogluconolactonase, EC 3.1.1.31
   6 phospho D glucono 1 5 lactone + H2O -> 6 Phospho D gluconate + H  (cytoplasm)

320. Glucose 6 phosphate isomerase, EC 5.1.3.15, 5.3.1.9
   D Glucose 6 phosphate <-> beta D glucose 6 phosphate  (cytoplasm)

321. b phosphoglucomutase, EC 5.4.2.6
   beta D glucose 6 phosphate <-> beta D Glucose 1 phosphate  (cytoplasm)

322. maltose phosphorylase
   Maltose + Phosphate <-> beta D Glucose 1 phosphate + D_Glucose  (cytoplasm)

323. xylose isomerase, EC 5.3.1.5
   D_Glucose <-> D_Fructose  (cytoplasm)

324. fructokinase
   ATP + D_Fructose -> ADP + D Fructose 6 phosphate + H  (cytoplasm)

325. phosphoglucomutase, EC 5.4.2.2, 5.4.2.5, 5.4.2.8
   D Glucose 1 phosphate <-> D Glucose 6 phosphate  (cytoplasm)

326. Amylomaltase maltotetraose, EC 2.4.1.25
   Maltose + Maltotetraose -> D_Glucose + Maltopentaose  (cytoplasm)

327. Amylomaltase maltopentaose, EC 2.4.1.25
   Maltose + Maltopentaose -> D_Glucose + Maltohexaose  (cytoplasm)

328. Amylomaltase maltohexaose, EC 2.4.1.25
   Maltose + Maltohexaose -> D_Glucose + Maltoheptaose  (cytoplasm)

329. alpha glucosidase, EC 3.2.1.20
   H2O + Maltose -> 2 D_Glucose  (cytoplasm)

330. methionine synthase, EC 2.1.1.13
   5_Methyltetrahydrofolate + L_Homocysteine -> H + L_Methionine + 5 6 7 8 Tetrahydrofolate  (cytoplasm)

331. L methionine transport via ABC system
   ATP [cytoplasm] + H2O [cytoplasm] + L_Methionine [extracellular] -> ADP [cytoplasm] + H [cytoplasm] + L_Methionine [cytoplasm] + Phosphate [cytoplasm]

332. myo inositol 1 phosphatase, EC 3.1.3.25
   H2O + 1D myo Inositol 1 phosphate -> myo_Inositol + Phosphate  (cytoplasm)

333. NAD kinase, EC 2.7.1.23
   ATP + Nicotinamide adenine dinucleotide -> ADP + H + Nicotinamide adenine dinucleotide phosphate  (cytoplasm)

334. NAD nucleosidase, EC 3.2.2.5, 3.2.2.6, 3.5.1.-
   H2O + Nicotinamide adenine dinucleotide -> ADPribose + H + Nicotinamide  (cytoplasm)

335. ADPribose diphosphatase, EC 3.6.1.13
   ADPribose + H2O -> AMP + 2 H + alpha D Ribose 5 phosphate  (cytoplasm)

336. nicotinamidase reversible
   H2O + Nicotinamide <-> Nicotinate + Ammonium  (cytoplasm)

337. NMN permease
   NMN [extracellular] -> NMN [cytoplasm]

338. nicotinamide nucleotide adenylyltransferase, EC 2.7.7.1, 2.7.7.18
   ATP + H + NMN -> Nicotinamide adenine dinucleotide + Diphosphate  (cytoplasm)

339. NADH oxidase H2O2 forming
   H + Nicotinamide adenine dinucleotide reduced + O2 -> Hydrogen_peroxide + Nicotinamide adenine dinucleotide  (cytoplasm)

340. NADH oxidase H2O forming
   2 H + 2 Nicotinamide adenine dinucleotide reduced + O2 -> 2 H2O + 2 Nicotinamide adenine dinucleotide  (cytoplasm) Closed in the default model.

341. orotidine 5 phosphate decarboxylase, EC 4.1.1.23
   H + Orotidine 5 phosphate -> CO2 + UMP  (cytoplasm)

342. Phosphofructokinase, EC 2.7.1.11, 2.7.1.144, 2.7.1.56
   ATP + D Tagatose 6 phosphate -> ADP + H + D Tagatose 1 6 biphosphate  (cytoplasm)

343. phosphoglycerate dehydrogenase, EC 1.1.1.95
   3 Phospho D glycerate + Nicotinamide adenine dinucleotide -> 3_Phosphohydroxypyruvate + H + Nicotinamide adenine dinucleotide reduced  (cytoplasm)

344. 6 phospho beta glucosidase
   6 Phospho beta D glucosyl 1 4 D glucose + H2O -> D Glucose 6 phosphate + D_Glucose  (cytoplasm)

345. phosphomethylpyrimidine kinase, EC 2.7.4.7
   4 Amino 2 methyl 5 phosphomethylpyrimidine + ATP -> 2 Methyl 4 amino 5 hydroxymethylpyrimidine diphosphate + ADP  (cytoplasm)

346. thiamine phosphate diphosphorylase, EC 2.5.1.3
   2 Methyl 4 amino 5 hydroxymethylpyrimidine diphosphate + 4 Methyl 5 2 phosphoethyl thiazole + H -> Diphosphate + Thiamin_monophosphate  (cytoplasm)

347. thiamine phosphate kinase
   ATP + Thiamin_monophosphate <-> ADP + Thiamine_diphosphate  (cytoplasm)

348. Pantothenate reversible transport via proton symport
   H [extracellular] + R Pantothenate [extracellular] <-> H [cytoplasm] + R Pantothenate [cytoplasm]

349. inorganic diphosphatase, EC 3.6.1.1
   H2O + Diphosphate -> H + 2 Phosphate  (cytoplasm)

350. diphosphate transport in via ABC system
   ATP [cytoplasm] + H2O [cytoplasm] + Diphosphate [extracellular] -> ADP [cytoplasm] + H [cytoplasm] + Phosphate [cytoplasm] + Diphosphate [cytoplasm]

351. prephenate dehydrogenase, EC 1.3.1.12
   Nicotinamide adenine dinucleotide + Prephenate -> 3 4 Hydroxyphenyl pyruvate + CO2 + Nicotinamide adenine dinucleotide reduced  (cytoplasm)

352. prephenate dehydratase, EC 4.2.1.51, 4.2.1.91
   H + Prephenate -> CO2 + H2O + Phenylpyruvate  (cytoplasm)

353. prenyl transferase
   Farnesyl_diphosphate + 4 Isopentenyl_diphosphate -> all trans Heptaprenyl diphosphate + 4 Diphosphate  (cytoplasm)

354. 3 phosphoshikimate 1 carboxyvinyltransferase, EC 2.5.1.19
   Phosphoenolpyruvate + Shikimate 5 phosphate <-> 5 O 1 Carboxyvinyl 3 phosphoshikimate + Phosphate  (cytoplasm)

355. chorismate synthase, EC 4.2.3.5
   5 O 1 Carboxyvinyl 3 phosphoshikimate -> Chorismate + Phosphate  (cytoplasm)

356. isochorismate synthase, EC 5.4.4.2
   Chorismate <-> Isochorismate  (cytoplasm)

357. Salicin 6 phosphate glucohydrolase, EC 3.2.1.86
   H2O + Salicin 6 phosphate -> 2 Hydroxymethyl phenol + D Glucose 6 phosphate  (cytoplasm)

358. superoxide dismutase
   2 H + 2 Superoxide -> Hydrogen_peroxide + O2  (cytoplasm)

359. sucrose 6 phosphate hydrolase
   H2O + Sucrose 6 phosphate -> Phosphate + Sucrose  (cytoplasm)

360. alpha glucoside glucohydrolase
   H2O + Sucrose -> D_Fructose + D_Glucose  (cytoplasm)

361. thymidine kinase GTPThymidine
   GTP + Thymidine -> dTMP + GDP + H  (cytoplasm)

362. thymidine phosphorylase, EC 2.4.2.2, 2.4.2.4
   Phosphate + Thymidine <-> 2 Deoxy D ribose 1 phosphate + Thymine  (cytoplasm)

363. thioredoxin reductase NADPH, EC 1.6.4.5, 1.8.1.9
   H + Nicotinamide adenine dinucleotide phosphate reduced + Oxidized_thioredoxin -> Nicotinamide adenine dinucleotide phosphate + Reduced_thioredoxin  (cytoplasm)

364. trehalose 6 phosphate hydrolase, EC 3.2.1.122, 3.2.1.93
   H2O + alpha alpha Trehalose 6 phosphate -> D Glucose 6 phosphate + D_Glucose  (cytoplasm)

365. Undecaprenyl diphosphate synthase, EC 2.5.1, 2.5.1.31, 2.5.1.
   Farnesyl_diphosphate + 8 Isopentenyl_diphosphate -> 8 Diphosphate + Undecaprenyl_diphosphate  (cytoplasm)

366. undecaprenol kinase
   ATP + Undecaprenol -> ADP + H + Undecaprenyl_phosphate  (cytoplasm)

367. L valine transport in via proton symport
   H [extracellular] + L_Valine [extracellular] -> H [cytoplasm] + L_Valine [cytoplasm] Closed in the default model.

368. xylose isomerase, EC 5.3.1.5
   D_Xylose <-> D_Xylulose  (cytoplasm)

369. zinc transport in via ABC system
   ATP [cytoplasm] + H2O [cytoplasm] + Zinc [extracellular] -> ADP [cytoplasm] + H [cytoplasm] + Phosphate [cytoplasm] + Zinc [cytoplasm]

370. UTP glucose 1 phosphate uridylyltransferase
   D Glucose 1 phosphate + H + UTP <-> Diphosphate + UDPglucose  (cytoplasm)

371. UDPglucose 6 dehydrogenase, EC 1.1.1.22
   H2O + 2 Nicotinamide adenine dinucleotide + UDPglucose <-> 3 H + 2 Nicotinamide adenine dinucleotide reduced + UDP D glucuronate  (cytoplasm)

372. glycogen phosphorylase
   Glycogen + Phosphate -> D Glucose 1 phosphate  (cytoplasm)

373. glucose 1 phosphate adenylyltransferase, EC 2.7.7.27
   ATP + D Glucose 1 phosphate + H -> ADPglucose + Diphosphate  (cytoplasm)

374. glycogen synthase ADPGlc, EC 2.4.1.21
   ADPglucose -> ADP + Glycogen + H  (cytoplasm)

Boundary reactions, extracellular, leaves the system: 2 Aminoethyl phosphonate; 2 hydroxy 3 methyl butanoate; 2 hydroxy 3 methyl pentanoate; L 2 hydroxyisocaproate; 2 methyl butanoic acid; 2_Methylbutanal; 2 methylpropanoic acid; 3 methylbutanoic acid; 3_methylbutanal; 4_Aminobutanoate; Acetate; Acetaldehyde; N Acetyl D galactosamine; N Acetyl D glucosamine; N Acetyl D mannosamine; R Acetoin; 2_Oxoglutarate; D_Alanine; L_Asparagine; R R 2 3 Butanediol; Benzaldehyde; cellobiose; Methanethiol; Choline; Citrate; Dihydroxyacetone; Diacetyl; Deoxyribose; Ethanol; Folate; Formate; D_Fructose; D_Galactose; Galactitol; Glycolaldehyde; D_Gluconate; L_Glutamine; Glycine_betaine; sn Glycerol 3 phosphate; Glycerol; Hydrogen_sulfide; Hypoxanthine; L_Lactate; Lactose; L_Malate; Maltose; D_Mannose; D_Methionine; D_Mannitol; NMN; O2; L_Ornithine; Phenylacetaldehyde; Phenylethyl_alcohol; Diphosphate; L_Proline; Putrescine; Pyruvate; D_Ribose; D_Sorbitol; D_Serine; Sulfate; Spermidine; Succinate; Sucrose; Trehalose; L_Tyrosine.

Boundary reactions, extracellular, both ways: 4_Aminobenzoate; Adenine; L_Aspartate; CO2; Fe2; Fe3; Guanine; H2O; H; Inosine; Mn2; Nicotinate; Ammonium; Orotate; L_Phenylalanine; Phosphate; R Pantothenate; Riboflavin; Thiamin; Thymidine; Uracil; Xanthine; Zinc.

Boundary reactions, extracellular, enters the system: L_Alanine; L_Arginine; L_Cysteine; D_Glucose; L_Glutamate; Glycine; L_Histidine; L_Isoleucine; L_Leucine; L_Lysine; L_Methionine; L_Serine; L_Threonine; L_Valine.

Boundary reactions, extracellular, closed by default: L_Tryptophan.

Subsystem: Exchange